Rhodosporidium toruloides-GEM_v1.3.0 (ranaabarghout/kinGEMs): genome-scale metabolic model of Rhodotorula toruloides NP11
File rhto_20260815_1121.xml in the GitHub repository ranaabarghout/kinGEMs.

The model has 4129 reactions, 2280 metabolites and 834 genes. Metabolites by compartment: cytoplasm 718, mitochondrion 346, endoplasmic reticulum membrane 208, extracellular 156, peroxisome 131, endoplasmic reticulum 123, mitochondrial membrane 121, lipid particle 118, cell envelope 91, nucleus 73, vacuolar membrane 64, Golgi 53, vacuole 41, Golgi membrane 37.
The model file names no subsystems; reactions are grouped by the subsystem or pathway that their identifiers have in BiGG, VMH, KEGG or MetaCyc, so a group may be only a fragment of its pathway.

Subsystems (reactions, genes):
- Transport: 1569, 129
- Reactions with no subsystem: 976, 255
- Exchange and demand reactions: 449, 0
- Biosynthesis of secondary metabolites: 391, 240
- Biosynthesis of antibiotics: 276, 190
- Biosynthesis of amino acids: 138, 107
- Carbon metabolism: 102, 88
- Purine metabolism: 92, 54
- Pyrimidine metabolism: 79, 35
- Sphingolipid metabolism: 75, 9
- Fatty acid metabolism: 75, 15
- Gluconeogenesis: 71, 52
- Glycolysis: 71, 52
- Biosynthesis of unsaturated fatty acids: 69, 10
- Peroxisome: 68, 16
- Fatty acid degradation: 67, 18
- Fatty acid degradation (mitochondrial): 66, 18
- Cysteine and methionine metabolism: 56, 36
- Pyruvate metabolism: 54, 43
- 2-Oxocarboxylic acid metabolism: 54, 32
- Valine, leucine and isoleucine degradation: 51, 25
- Fatty acid elongation: 42, 8
- Glycine, serine and threonine metabolism: 41, 38
- Glyoxylate and dicarboxylate metabolism: 36, 30
- Terpenoid backbone biosynthesis: 36, 12
- Arginine and proline metabolism: 35, 20
- Alanine, aspartate and glutamate metabolism: 34, 27
- Tyrosine metabolism: 33, 16
- Citrate cycle (TCA cycle): 33, 33
- Aminoacyl-tRNA biosynthesis: 33, 30
- Phenylalanine, tyrosine and tryptophan biosynthesis: 31, 18
- Steroid biosynthesis: 31, 16
- Glutathione metabolism: 30, 26
- Tryptophan metabolism: 27, 23
- Nicotinate and nicotinamide metabolism: 26, 15
- One carbon pool by folate: 26, 18
- Pantothenate and CoA biosynthesis: 25, 17
- Amino sugar and nucleotide sugar metabolism: 24, 28
- Histidine metabolism: 23, 16
- Propanoate metabolism: 23, 22
- Valine, leucine and isoleucine biosynthesis: 22, 12
- Pentose phosphate pathway: 22, 19
- Arginine biosynthesis: 22, 15
- Starch and sucrose metabolism: 20, 21
- Fructose and mannose metabolism: 20, 15
- Lysine degradation: 19, 20
- Sulfur metabolism: 18, 29
- Phenylalanine metabolism: 18, 12
- Pentose and glucuronate interconversions: 18, 17
- beta-Alanine metabolism: 17, 12
- Galactose metabolism: 17, 11
- Lysine biosynthesis: 16, 15
- Porphyrin and chlorophyll metabolism: 16, 18
- Glycerolipid metabolism: 16, 17
- Thiamine metabolism: 15, 11
- Riboflavin metabolism: 14, 10
- Autophagy - yeast: 13, 6
- Butanoate metabolism: 12, 8
- Folate biosynthesis: 12, 8
- Oxidative phosphorylation: 12, 23
- N-Glycan biosynthesis: 12, 11
- Selenocompound metabolism: 11, 11
- Ubiquinone and other terpenoid-quinone biosynthesis: 10, 11
- ABC transporters: 10, 2
- Vitamin B6 metabolism: 9, 5
- Glycerophospholipid metabolism: 8, 6
- Fatty acid biosynthesis: 7, 8
- Nitrogen metabolism: 7, 6
- Inositol phosphate metabolism: 7, 4
- Caretonoid metabolism: 7, 2
- MAPK signaling pathway - yeast: 6, 8
- Synthesis and degradation of ketone bodies: 6, 4
- Glycosylphosphatidylinositol (GPI)-anchor biosynthesis: 5, 5
- Longevity regulating pathway - multiple species: 5, 6
- Meiosis - yeast: 5, 10
- Phosphatidylinositol signaling system: 5, 2
- Lipoic acid metabolism: 5, 3
- Alkane metabolism: 5, 4
- Cofactor and Prosthetic Group Biosynthesis: 4, 4
- Biotin metabolism: 4, 4
- Nucleotide Salvage Pathway: 4, 1
- Lysine metabolism: 4, 13
- C5-Branched dibasic acid metabolism: 3, 3
- Monobactam biosynthesis: 3, 3
- RNA degradation: 3, 2
- Taurine and hypotaurine metabolism: 3, 3
- Sesquiterpenoid and triterpenoid biosynthesis: 3, 2
- Fatty acid synthesis: 3, 1
- Ascorbate and aldarate metabolism: 3, 2
- Chloroalkane and chloroalkene degradation: 3, 1
- superpathway of fatty acid biosynthesis II (plant): 3, 4
- oleate biosynthesis I (plants): 3, 4
- gamma-linolenate biosynthesis II (animals): 3, 4
- Fatty acid activation: 3, 4
- Transport, extracellular: 3, 4
- Atrazine degradation: 2, 2
- Other types of O-glycan biosynthesis: 2, 7
- Various types of N-glycan biosynthesis: 2, 5
- Phosphonate and phosphinate metabolism: 2, 1
- Arabinose Metabolism: 2, 2
- Carbon fixation pathways in prokaryotes: 2, 2
- Carbapenem biosynthesis: 2, 2
- Complex Alcohol Metabolism: 2, 1
- Arachidonic acid metabolism: 2, 1
- Alternate Carbon Metabolism: 2, 3
- Phagosome: 2, 0
- 6-gingerol analog biosynthesis (engineered): 2, 1
- Aromatic Compounds Degradation, Toluene Pathway: 2, 2
- 3.1.2.20: 2, 0
- Transport between c and erm: 2, 0
- Transport between c and ce: 2, 0
- Transport, peroxisome: 2, 3
- Quinone Biosynthesis: 1, 2
- Cell cycle - yeast: 1, 1
- dehydro-D-arabinono-1,4-lactone biosynthesis: 1, 1
- Methionine Metabolism: 1, 1
- Mannose type O-glycan biosynthesis: 1, 3
- Sulfur relay system: 1, 2
- NAD Metabolism: 1, 1
- Alternate Carbon: 1, 1
- Sterol Metabolism: 1, 1
- Transport, Peroxisomal: 1, 0
- type IV lipoteichoic acid biosynthesis (S. pneumoniae): 1, 0
- alginate biosynthesis II (bacterial): 1, 0
- glycerol degradation I: 1, 0
- Transport, Endoplasmic Reticular: 1, 0
- sterol:steryl ester interconversion (yeast): 1, 1
- Glutamate metabolism: 1, 1
- 3-chlorotoluene degradation II: 1, 2
- m-cresol degradation: 1, 2
- Xylene degradation: 1, 2
- Aromatic Compound degradation: 1, 2
- Benzoate degradation: 1, 1
- superoxide radicals degradation: 1, 1
- pyridoxal 5'-phosphate biosynthesis II: 1, 1
- Aminobenzoate degradation: 1, 1
- Methylglyoxal Metabolism: 1, 1
- N6-L-threonylcarbamoyladenosine37-modified tRNA biosynthesis: 1, 1
- Glycolysis / Gluconeogenesis: 1, 1
- Limonene and pinene degradation: 1, 1
- Insect hormone biosynthesis: 1, 1
- Carbohydrates and related molecules: 1, 1
- Fatty acid degradation (peroxisome): 1, 1
- 1.14.19.1: 1, 0

Biomass reaction biomass pseudoreaction: 130 ATP + 130 H2O + 0.2 lipid + 0.00099 riboflavin + 0.02 sulphate + 1e-06 heme a + 0.44 protein + 0.3 carbohydrate + RNA + DNA => 130 ADP + biomass + 130 H+ + 130 phosphate